Degradation of aromatic compounds - Thalassomonas haliotis
KEGG pathway that01220
Organism: Thalassomonas haliotis (Prokaryotes > Bacteria > other Gammaproteobacteria > Thalassomonas)
Derived from the reference map by orthology, which does not show that the pathway is active here.
Class: Pathway map

Reactions
2-Hydroxymuconate semialdehyde => 2-Hydroxymuconate. 2-Hydroxymuconate semialdehyde + NAD+ + H2O <=> 2-Hydroxymuconate + NADH + H+ (R02762, EC 1.2.1.85). Catalysed by aminomuconate-semialdehyde/2-hydroxymuconate-6-semialdehyde dehydrogenase: H3N35_10260.
2-Hydroxy-5-methyl-cis,cis-muconic semialdehyde => 2-Hydroxy-5-methyl-cis,cis-muconate. 2-Hydroxy-5-methyl-cis,cis-muconic semialdehyde + NAD+ + H2O <=> 2-Hydroxy-5-methyl-cis,cis-muconate + NADH + H+ (R05353, EC 1.2.1.85). Catalysed by aminomuconate-semialdehyde/2-hydroxymuconate-6-semialdehyde dehydrogenase: H3N35_10260.
trans-3-Hydroxycinnamate => trans-2,3-Dihydroxycinnamate. trans-3-Hydroxycinnamate + Oxygen + NADH + H+ <=> trans-2,3-Dihydroxycinnamate + H2O + NAD+ (R06787, EC 1.14.13.127). Catalysed by 3-(3-hydroxy-phenyl)propionate hydroxylase: H3N35_25790.
5-Carboxymethyl-2-hydroxymuconate <=> 5-Carboxy-2-oxohept-3-enedioate (R04379, EC 5.3.3.10). Catalysed by 5-carboxymethyl-2-hydroxymuconate isomerase: H3N35_21495.
3,4-Dihydroxybenzoate => 3-Carboxy-cis,cis-muconate. 3,4-Dihydroxybenzoate + Oxygen <=> 3-Carboxy-cis,cis-muconate (R01631, EC 1.13.11.3). Catalysed by protocatechuate 3,4-dioxygenase, beta subunit: H3N35_09165.
2-Carboxy-2,5-dihydro-5-oxofuran-2-acetate => 2-Oxo-2,3-dihydrofuran-5-acetate. 2-Carboxy-2,5-dihydro-5-oxofuran-2-acetate <=> 2-Oxo-2,3-dihydrofuran-5-acetate + CO2 (R03470, EC 4.1.1.44). Catalysed by 4-carboxymuconolactone decarboxylase: H3N35_16770, H3N35_16785.
Phenol => 4-Hydroxybenzoate. 4-Hydroxybenzoate <=> Phenol + CO2 (R01238, EC 4.1.1.61). Catalysed by flavin prenyltransferase: H3N35_25175.
3-(3-Hydroxyphenyl)propanoic acid => 3-(2,3-Dihydroxyphenyl)propanoate. 3-(3-Hydroxyphenyl)propanoic acid + Oxygen + NADH + H+ <=> 3-(2,3-Dihydroxyphenyl)propanoate + H2O + NAD+ (R06786, EC 1.14.13.127). Catalysed by 3-(3-hydroxy-phenyl)propionate hydroxylase: H3N35_25790.
